# Metabolic pathways - Gordonia iterans (part 3 of 8)
KEGG pathway git01100
Organism: Gordonia iterans (Prokaryotes > Bacteria > Actinomycetota > Gordonia)
Derived from the reference map by orthology, which does not show that the pathway is active here.

Mycolic acid biosynthesis, meromycolic acid + alpha-carboxyacyl-CoA + trehalose => TMM => TDM/mAGP/GMM (module M00887, complete in this genome)
Step 3: Meromycoloyl-[acp Pks13] + Very-long-chain alpha-carboxyacyl-CoA + alpha,alpha-Trehalose <=> Trehalose mycolic-beta-ketoester. Meromycoloyl-[acp] + Very-long-chain alpha-carboxyacyl-CoA + alpha,alpha-Trehalose <=> Trehalose mycolic-beta-ketoester + CoA + CO2 + Acyl-carrier protein (R13275). Catalysed by polyketide synthase 13: C6V83_02190.
Step 4: Trehalose mycolic-beta-ketoester <=> Trehalose monomycolate. Trehalose monomycolate + NADP+ <=> Trehalose mycolic-beta-ketoester + NADPH + H+ (R13276). Catalysed by mycolic acid reductase: C6V83_08405.
Step 5: Trehalose monomycolate <=> Trehalose dimycolate. 2 Trehalose monomycolate <=> alpha,alpha-Trehalose + Trehalose dimycolate (R13277, EC 2.3.1.122). Catalysed by diacylglycerol O-acyltransferase / trehalose O-mycolyltransferase / mycolyltransferase Ag85: C6V83_02160.
Step 6: From the product of step 4: Trehalose monomycolate <=> mAGP. Trehalose monomycolate + AGP <=> alpha,alpha-Trehalose + mAGP (R13278, EC 2.3.1.-). Catalysed by diacylglycerol O-acyltransferase / trehalose O-mycolyltransferase / mycolyltransferase Ag85: C6V83_02160.
Step 7: From the product of step 4: Trehalose monomycolate + D-Glucose <=> Glucose monomycolate. Trehalose monomycolate + D-Glucose <=> alpha,alpha-Trehalose + Glucose monomycolate (R13280, EC 2.3.1.-). Catalysed by diacylglycerol O-acyltransferase / trehalose O-mycolyltransferase / mycolyltransferase Ag85: C6V83_02160.

Ornithine biosynthesis, glutamate => ornithine (module M00028, complete in this genome)
Step 1: L-Glutamate <=> N-Acetyl-L-glutamate. Acetyl-CoA + L-Glutamate <=> CoA + N-Acetyl-L-glutamate (R00259, EC 2.3.1.1). Catalysed by amino-acid N-acetyltransferase: C6V83_09485; glutamate N-acetyltransferase / amino-acid N-acetyltransferase: C6V83_12125.
Step 2: N-Acetyl-L-glutamate <=> N-Acetyl-L-glutamate 5-phosphate. ATP + N-Acetyl-L-glutamate <=> ADP + N-Acetyl-L-glutamate 5-phosphate (R02649, EC 2.7.2.8). Catalysed by acetylglutamate kinase: argB (C6V83_12120).
Step 3: N-Acetyl-L-glutamate 5-phosphate <=> N-Acetyl-L-glutamate 5-semialdehyde. N-Acetyl-L-glutamate 5-semialdehyde + Orthophosphate + NADP+ <=> N-Acetyl-L-glutamate 5-phosphate + NADPH + H+ (R03443, EC 1.2.1.38). Catalysed by N-acetyl-gamma-glutamyl-phosphate reductase: C6V83_12130.
Step 4: N-Acetyl-L-glutamate 5-semialdehyde <=> N-Acetylornithine. N-Acetylornithine + 2-Oxoglutarate <=> N-Acetyl-L-glutamate 5-semialdehyde + L-Glutamate (R02283, EC 2.6.1.11). Catalysed by acetylornithine/N-succinyldiaminopimelate aminotransferase: C6V83_12115.
Step 5: N-Acetylornithine <=> L-Ornithine. N-Acetylornithine + L-Glutamate <=> L-Ornithine + N-Acetyl-L-glutamate (R02282, EC 2.3.1.35). Catalysed by glutamate N-acetyltransferase / amino-acid N-acetyltransferase: C6V83_12125.

Guanine ribonucleotide biosynthesis, IMP => GDP,GTP (module M00050, complete in this genome)
Step 1: IMP <=> Xanthosine 5'-phosphate. IMP + NAD+ + H2O <=> Xanthosine 5'-phosphate + NADH + H+ (R01130, EC 1.1.1.205). Catalysed by IMP dehydrogenase: C6V83_06540, C6V83_06545.
Step 2: Xanthosine 5'-phosphate <=> GMP. ATP + Xanthosine 5'-phosphate + Ammonia <=> AMP + Diphosphate + GMP (R01230, EC 6.3.5.2). Catalysed by GMP synthase (glutamine-hydrolysing): C6V83_06730. Alternatively: ATP + Xanthosine 5'-phosphate + L-Glutamine + H2O <=> AMP + Diphosphate + GMP + L-Glutamate (R01231, EC 6.3.5.2). Catalysed by GMP synthase (glutamine-hydrolysing): C6V83_06730.
Step 3: GMP <=> GDP. ATP + GMP <=> ADP + GDP (R00332, EC 2.7.4.8). Catalysed by guanylate kinase: C6V83_10345.
Step 4: GDP <=> GTP. ATP + GDP <=> ADP + GTP (R00330, EC 2.7.4.6). Catalysed by nucleoside-diphosphate kinase: C6V83_08770.

Pyrimidine ribonucleotide biosynthesis, UMP => UDP/UTP,CDP/CTP (module M00052, complete in this genome)
Step 1: UMP <=> UDP. ATP + UMP <=> ADP + UDP (R00158, EC 2.7.4.22). Catalysed by uridylate kinase: C6V83_09015.
Step 2: UDP <=> UTP. ATP + UDP <=> ADP + UTP (R00156, EC 2.7.4.6). Catalysed by nucleoside-diphosphate kinase: C6V83_08770.
Step 3: UTP <=> CTP. ATP + UTP + Ammonia <=> ADP + Orthophosphate + CTP (R00571, EC 6.3.4.2). Catalysed by CTP synthase: C6V83_12025. Alternatively: ATP + UTP + L-Glutamine + H2O <=> ADP + Orthophosphate + CTP + L-Glutamate (R00573, EC 6.3.4.2). Catalysed by CTP synthase: C6V83_12025.
Step 4: CTP <=> CDP. ATP + CDP <=> ADP + CTP (R00570, EC 2.7.4.6). Catalysed by nucleoside-diphosphate kinase: C6V83_08770.

Ectoine biosynthesis, aspartate => ectoine (module M00033, complete in this genome)
Step 1: L-Aspartate <=> 4-Phospho-L-aspartate. Reaction R00480 (C6V83_02775), as in step 1 of module M00016.
Step 2: 4-Phospho-L-aspartate <=> L-Aspartate 4-semialdehyde. Reaction R02291 (C6V83_02780), as in step 2 of module M00016.
Step 3: L-Aspartate 4-semialdehyde <=> L-2,4-Diaminobutanoate. L-Glutamate + L-Aspartate 4-semialdehyde <=> 2-Oxoglutarate + L-2,4-Diaminobutanoate (R06977, EC 2.6.1.76). Catalysed by diaminobutyrate-2-oxoglutarate transaminase: ectB (C6V83_08815).
Step 4: L-2,4-Diaminobutanoate <=> N(gamma)-Acetyldiaminobutyrate. L-2,4-Diaminobutanoate + Acetyl-CoA <=> N(gamma)-Acetyldiaminobutyrate + CoA (R06978, EC 2.3.1.178). Catalysed by L-2,4-diaminobutyric acid acetyltransferase: ectA (C6V83_08820).
Step 5: N(gamma)-Acetyldiaminobutyrate <=> Ectoine. N(gamma)-Acetyldiaminobutyrate <=> H2O + Ectoine (R06979, EC 4.2.1.108). Catalysed by L-ectoine synthase: ectC (C6V83_08810).

NAD biosynthesis, aspartate => quinolinate => NAD (module M00115, complete in this genome)
Step 1: L-Aspartate <=> Iminoaspartate. L-Aspartate + Oxygen <=> Iminoaspartate + Hydrogen peroxide (R00481, EC 1.4.3.16). Catalysed by L-aspartate oxidase: nadB (C6V83_00910).
Step 2: Iminoaspartate <=> Quinolinate. Quinolinate + 2 H2O + Orthophosphate <=> Iminoaspartate + Glycerone phosphate (R04292, EC 2.5.1.72). Catalysed by quinolinate synthase: C6V83_12500.
Step 3: Quinolinate <=> Nicotinate D-ribonucleotide. Nicotinate D-ribonucleotide + Diphosphate + CO2 <=> Quinolinate + 5-Phospho-alpha-D-ribose 1-diphosphate (R03348, EC 2.4.2.19). Catalysed by nicotinate-nucleotide pyrophosphorylase (carboxylating): C6V83_12495.
Step 4: Nicotinate D-ribonucleotide <=> Deamino-NAD+. ATP + Nicotinate D-ribonucleotide <=> Diphosphate + Deamino-NAD+ (R03005, EC 2.7.7.18). Catalysed by nicotinate-nucleotide adenylyltransferase: C6V83_14020.
Step 5: Deamino-NAD+ <=> NAD+. ATP + Deamino-NAD+ + L-Glutamine + H2O <=> AMP + Diphosphate + NAD+ + L-Glutamate (R00257, EC 6.3.5.1). Catalysed by NAD+ synthase (glutamine-hydrolysing): C6V83_04605.

Coenzyme A biosynthesis, pantothenate => CoA (module M00120, complete in this genome)
Step 1: Pantothenate <=> D-4'-Phosphopantothenate. ATP + Pantothenate <=> ADP + D-4'-Phosphopantothenate (R03018, EC 2.7.1.33). Catalysed by type I pantothenate kinase: C6V83_06175; type III pantothenate kinase: C6V83_03765.
Step 2: D-4'-Phosphopantothenate <=> (R)-4'-Phosphopantothenoyl-L-cysteine. CTP + D-4'-Phosphopantothenate + L-Cysteine <=> CMP + Diphosphate + (R)-4'-Phosphopantothenoyl-L-cysteine (R04231, EC 6.3.2.5). Catalysed by phosphopantothenoylcysteine decarboxylase / phosphopantothenate---cysteine ligase: coaBC (C6V83_10355).
Step 3: (R)-4'-Phosphopantothenoyl-L-cysteine <=> Pantetheine 4'-phosphate. (R)-4'-Phosphopantothenoyl-L-cysteine <=> Pantetheine 4'-phosphate + CO2 (R03269, EC 4.1.1.36). Catalysed by phosphopantothenoylcysteine decarboxylase / phosphopantothenate---cysteine ligase: coaBC.
Step 4: Pantetheine 4'-phosphate <=> Dephospho-CoA. ATP + Pantetheine 4'-phosphate <=> Diphosphate + Dephospho-CoA (R03035, EC 2.7.7.3). Catalysed by pantetheine-phosphate adenylyltransferase: C6V83_08830.
Step 5: Dephospho-CoA <=> CoA. ATP + Dephospho-CoA <=> ADP + CoA (R00130, EC 2.7.1.24). Catalysed by dephospho-CoA kinase: C6V83_12310.

Biotin biosynthesis, pimeloyl-ACP/CoA => biotin (module M00123, complete in this genome)
Step 1: Pimeloyl-[acyl-carrier protein] <=> 8-Amino-7-oxononanoate. Pimeloyl-[acyl-carrier protein] + L-Alanine <=> 8-Amino-7-oxononanoate + Acyl-carrier protein + CO2 (R10124, EC 2.3.1.47). Catalysed by 8-amino-7-oxononanoate synthase: C6V83_12535.
Step 2: New starting compound: Pimeloyl-CoA <=> 8-Amino-7-oxononanoate. Pimeloyl-CoA + L-Alanine <=> 8-Amino-7-oxononanoate + CoA + CO2 (R03210, EC 2.3.1.47). Catalysed by 8-amino-7-oxononanoate synthase: C6V83_12535.
Step 3: 8-Amino-7-oxononanoate <=> 7,8-Diaminononanoate. S-Adenosyl-L-methionine + 8-Amino-7-oxononanoate <=> S-Adenosyl-4-methylthio-2-oxobutanoate + 7,8-Diaminononanoate (R03231, EC 2.6.1.62). Catalysed by adenosylmethionine---8-amino-7-oxononanoate aminotransferase: C6V83_12540.
Step 4: 7,8-Diaminononanoate <=> Dethiobiotin. ATP + 7,8-Diaminononanoate + CO2 <=> ADP + Orthophosphate + Dethiobiotin (R03182, EC 6.3.3.3). Catalysed by dethiobiotin synthetase: C6V83_12530.
Step 5: Dethiobiotin <=> Biotin. Dethiobiotin + Sulfur donor + 2 S-Adenosyl-L-methionine + 2 e- + 2 H+ <=> Biotin + 2 L-Methionine + 2 5'-Deoxyadenosine (R01078, EC 2.8.1.6). Catalysed by biotin synthase: C6V83_12525.

Assimilatory sulfate reduction, sulfate => H2S (module M00176, complete in this genome)
Step 1: Sulfate <=> Adenylyl sulfate. ATP + Sulfate <=> Diphosphate + Adenylyl sulfate (R00529, EC 2.7.7.4). Catalysed by bifunctional enzyme CysN/CysC: cysC (C6V83_04345); sulfate adenylyltransferase subunit 1: C6V83_13880; sulfate adenylyltransferase subunit 2: C6V83_04340, C6V83_13875.
Step 2: Adenylyl sulfate <=> 3'-Phosphoadenylyl sulfate. ATP + Adenylyl sulfate <=> ADP + 3'-Phosphoadenylyl sulfate (R00509, EC 2.7.1.25). Catalysed by bifunctional enzyme CysN/CysC: cysC.
Step 3: 3'-Phosphoadenylyl sulfate <=> Sulfite. Thioredoxin + 3'-Phosphoadenylyl sulfate <=> Thioredoxin disulfide + Sulfite + Adenosine 3',5'-bisphosphate (R02021, EC 1.8.4.8). Catalysed by phosphoadenosine phosphosulfate reductase: C6V83_13870.
Step 4: Sulfite <=> Hydrogen sulfide. Hydrogen sulfide + 3 NADP+ + 3 H2O <=> Sulfite + 3 NADPH + 3 H+ (R00858, EC 1.8.1.2). Catalysed by sulfite reductase (NADPH) flavoprotein alpha-component: C6V83_07620, C6V83_07625, C6V83_08515. Alternatively: Hydrogen sulfide + 6 Oxidized ferredoxin + 3 H2O <=> Sulfite + 6 Reduced ferredoxin + 6 H+ (R00859, EC 1.8.7.1). Catalysed by sulfite reductase (ferredoxin): C6V83_13865.

Galactofuranan biosynthesis, decaprenyl phosphate + UDP-GlcNAc (+ dTDP-Rha/UDP-Galf) => GL-5 (module M00888, complete in this genome)
Step 1: Decaprenol phosphate + UDP-N-acetyl-D-glucosamine <=> GlcNAc-pyrophosphoryldecaprenol. UDP-N-acetyl-D-glucosamine + Decaprenol phosphate <=> UMP + GlcNAc-pyrophosphoryldecaprenol (R12075, EC 2.7.8.35). Catalysed by UDP-GlcNAc:undecaprenyl-phosphate/decaprenyl-phosphate GlcNAc-1-phosphate transferase: C6V83_07655.
Step 2: GlcNAc-pyrophosphoryldecaprenol + dTDP-L-rhamnose <=> Rhamnosyl-N-acetyl-glucosaminyl-decaprenyl diphosphate. dTDP-L-rhamnose + GlcNAc-pyrophosphoryldecaprenol <=> dTDP + Rhamnosyl-N-acetyl-glucosaminyl-decaprenyl diphosphate (R12077, EC 2.4.1.289). Catalysed by N-acetylglucosaminyl-diphospho-decaprenol L-rhamnosyltransferase: C6V83_07340.
Step 3: Rhamnosyl-N-acetyl-glucosaminyl-decaprenyl diphosphate + UDP-alpha-D-galactofuranose <=> Glycolipid 3. UDP-alpha-D-galactofuranose + Rhamnosyl-N-acetyl-glucosaminyl-decaprenyl diphosphate <=> UDP + Glycolipid 3 (R12078, EC 2.4.1.287). Catalysed by rhamnopyranosyl-N-acetylglucosaminyl-diphospho-decaprenol beta-1,3/1,4-galactofuranosyltransferase: C6V83_02280.
Step 4: Glycolipid 3 <=> Glycolipid 4. UDP-alpha-D-galactofuranose + Glycolipid 3 <=> UDP + Glycolipid 4 (R12079, EC 2.4.1.287). Catalysed by rhamnopyranosyl-N-acetylglucosaminyl-diphospho-decaprenol beta-1,3/1,4-galactofuranosyltransferase: C6V83_02280.
Step 5: Glycolipid 4 <=> Glycolipid 5. UDP-alpha-D-galactofuranose + Glycolipid 4 <=> UDP + Glycolipid 5 (R12080, EC 2.4.1.288). Catalysed by galactofuranosylgalactofuranosylrhamnosyl-N-acetylglucosaminyl-diphospho-decaprenol beta-1,5/1,6-galactofuranosyltransferase: C6V83_02140.

Methionine degradation (module M00035, complete in this genome)
Step 1: L-Methionine <=> S-Adenosyl-L-methionine. Orthophosphate + Diphosphate + S-Adenosyl-L-methionine <=> ATP + L-Methionine + H2O (R00177, EC 2.5.1.6). Catalysed by S-adenosylmethionine synthetase: C6V83_10360.
Step 2: S-Adenosyl-L-methionine <=> S-Adenosyl-L-homocysteine. S-Adenosyl-L-methionine + DNA cytosine <=> S-Adenosyl-L-homocysteine + 5-Methylcytosine in DNA (R04858, EC 2.1.1.37). Catalysed by DNA (cytosine-5)-methyltransferase 1: C6V83_00110, C6V83_05735.
Step 3: S-Adenosyl-L-homocysteine <=> L-Homocysteine. S-Adenosyl-L-homocysteine + H2O <=> Adenosine + L-Homocysteine (R00192, EC 3.13.2.1). Catalysed by adenosylhomocysteinase: C6V83_15670.
Step 4: L-Serine + L-Homocysteine <=> L-Cystathionine. L-Serine + L-Homocysteine <=> L-Cystathionine + H2O (R01290, EC 4.2.1.22). Catalysed by cystathionine beta-synthase: C6V83_06060.

Adenine ribonucleotide biosynthesis, IMP => ADP,ATP (module M00049, complete in this genome)
Step 1: IMP <=> N6-(1,2-Dicarboxyethyl)-AMP. GTP + IMP + L-Aspartate <=> GDP + Orthophosphate + N6-(1,2-Dicarboxyethyl)-AMP (R01135, EC 6.3.4.4). Catalysed by adenylosuccinate synthase: C6V83_03575.
Step 2: N6-(1,2-Dicarboxyethyl)-AMP <=> AMP. N6-(1,2-Dicarboxyethyl)-AMP <=> Fumarate + AMP (R01083, EC 4.3.2.2). Catalysed by adenylosuccinate lyase: C6V83_17250.
Step 3: AMP <=> ADP. ATP + AMP <=> 2 ADP (R00127, EC 2.7.4.3). Catalysed by adenylate kinase: C6V83_15805.
Step 4: ADP <=> ATP. ATP + NDP <=> ADP + Nucleoside triphosphate (R00331, EC 2.7.4.6). Catalysed by nucleoside-diphosphate kinase: C6V83_08770.

UDP-Glc biosynthesis, Glc => UDP-Glc (module M00549, complete in this genome)
Step 1: alpha-D-Glucose <=> alpha-D-Glucose 6-phosphate. Reaction R01786 (C6V83_12880), as in step 1 of module M00001. Alternatively: Reaction R02189 (C6V83_09735), as in step 1 of module M00001.
Step 2: alpha-D-Glucose 6-phosphate <=> D-Glucose 1-phosphate. D-Glucose 1-phosphate <=> alpha-D-Glucose 6-phosphate (R00959, EC 5.4.2.2). Catalysed by phosphoglucomutase: C6V83_15140.
Step 3: D-Glucose 1-phosphate <=> UDP-glucose. UTP + D-Glucose 1-phosphate <=> Diphosphate + UDP-glucose (R00289, EC 2.7.7.9). Catalysed by UTP--glucose-1-phosphate uridylyltransferase: C6V83_05240.

Glycine cleavage system (module M00621, complete in this genome)
Step 1: Glycine + Lipoylprotein <=> [Protein]-S8-aminomethyldihydrolipoyllysine + CO2 (R03425, EC 1.4.4.2). Catalysed by glycine cleavage system P protein (glycine dehydrogenase): gcvP (C6V83_11750).
Step 2: [Protein]-S8-aminomethyldihydrolipoyllysine + Tetrahydrofolate <=> Dihydrolipoylprotein + 5,10-Methylenetetrahydrofolate + Ammonia (R04125, EC 2.1.2.10). Catalysed by glycine cleavage system T protein (aminomethyltransferase): gcvT (C6V83_13025).
Step 3: Dihydrolipoylprotein <=> Lipoylprotein. Dihydrolipoylprotein + NAD+ <=> Lipoylprotein + NADH + H+ (R03815, EC 1.8.1.4). Catalysed by dihydrolipoyl dehydrogenase: lpdA.
Step 4: From the substrate of step 2: Glycine + Tetrahydrofolate <=> Ammonia + 5,10-Methylenetetrahydrofolate. Glycine + Tetrahydrofolate + NAD+ <=> 5,10-Methylenetetrahydrofolate + Ammonia + CO2 + NADH + H+ (R01221, EC 1.4.1.27). Catalysed by glycine cleavage system P protein (glycine dehydrogenase): gcvP; dihydrolipoyl dehydrogenase: lpdA; glycine cleavage system T protein (aminomethyltransferase): gcvT; glycine cleavage system H protein: gcvH (C6V83_11775).

Leucine biosynthesis, 2-oxoisovalerate => 2-oxoisocaproate (module M00432, complete in this genome)
Step 1: 3-Methyl-2-oxobutanoic acid + Acetyl-CoA <=> alpha-Isopropylmalate. alpha-Isopropylmalate + CoA <=> Acetyl-CoA + 3-Methyl-2-oxobutanoic acid + H2O (R01213, EC 2.3.3.13). Catalysed by 2-isopropylmalate synthase: leuA (C6V83_02755), C6V83_03440.
Step 2: alpha-Isopropylmalate => (2R,3S)-3-Isopropylmalate. alpha-Isopropylmalate <=> 2-Isopropylmaleate + H2O (R03968, EC 4.2.1.33). Catalysed by 3-isopropylmalate/(R)-2-methylmalate dehydratase large subunit: leuC (C6V83_14125); 3-isopropylmalate/(R)-2-methylmalate dehydratase small subunit: leuD (C6V83_14120). Then: (2R,3S)-3-Isopropylmalate <=> 2-Isopropylmaleate + H2O (R04001, EC 4.2.1.33). Catalysed by 3-isopropylmalate/(R)-2-methylmalate dehydratase large subunit: leuC; 3-isopropylmalate/(R)-2-methylmalate dehydratase small subunit: leuD.
Step 3: (2R,3S)-3-Isopropylmalate <=> 4-Methyl-2-oxopentanoate. (2R,3S)-3-Isopropylmalate + NAD+ <=> (2S)-2-Isopropyl-3-oxosuccinate + NADH + H+ (R04426, EC 1.1.1.85). Catalysed by 3-isopropylmalate dehydrogenase: C6V83_12350, C6V83_14205. Then: 4-Methyl-2-oxopentanoate + CO2 <=> (2S)-2-Isopropyl-3-oxosuccinate (R01652). Non-enzymatic.

dTDP-L-Rha biosynthesis, Glc-1P => dTDP-L-Rha (module M00793, complete in this genome)
Step 1: D-Glucose 1-phosphate <=> dTDP-glucose. dTTP + D-Glucose 1-phosphate <=> Diphosphate + dTDP-glucose (R02328, EC 2.7.7.24). Catalysed by glucose-1-phosphate thymidylyltransferase: rfbA (C6V83_17935).
Step 2: dTDP-glucose <=> dTDP-4-oxo-6-deoxy-D-glucose. dTDP-glucose <=> dTDP-4-oxo-6-deoxy-D-glucose + H2O (R06513, EC 4.2.1.46). Catalysed by dTDP-glucose 4,6-dehydratase: rfbB (C6V83_17940).
Step 3: dTDP-4-oxo-6-deoxy-D-glucose <=> dTDP-4-dehydro-beta-L-rhamnose (R06514, EC 5.1.3.13). Catalysed by dTDP-4-dehydrorhamnose 3,5-epimerase: C6V83_17930.
Step 4: dTDP-4-dehydro-beta-L-rhamnose <=> dTDP-L-rhamnose. dTDP-L-rhamnose + NADP+ <=> dTDP-4-dehydro-beta-L-rhamnose + NADPH + H+ (R02777, EC 1.1.1.133). Catalysed by dTDP-4-dehydrorhamnose reductase: rfbD (C6V83_07335).

Serine biosynthesis, glycerate-3P => serine (module M00020, complete in this genome)
Step 1: 3-Phospho-D-glycerate <=> 3-Phosphonooxypyruvate. 3-Phospho-D-glycerate + NAD+ <=> 3-Phosphonooxypyruvate + NADH + H+ (R01513, EC 1.1.1.95). Catalysed by D-3-phosphoglycerate dehydrogenase / 2-oxoglutarate reductase: C6V83_14210.
Step 2: 3-Phosphonooxypyruvate <=> O-Phospho-L-serine. O-Phospho-L-serine + 2-Oxoglutarate <=> 3-Phosphonooxypyruvate + L-Glutamate (R04173, EC 2.6.1.52). Catalysed by phosphoserine aminotransferase: C6V83_04780.
Step 3: O-Phospho-L-serine <=> L-Serine. O-Phospho-L-serine + H2O <=> L-Serine + Orthophosphate (R00582, EC 3.1.3.3). Catalysed by phosphoserine phosphatase: serB (C6V83_14525).

Proline biosynthesis, glutamate => proline (module M00015, complete in this genome)
Step 1: L-Glutamate <=> L-Glutamyl 5-phosphate. ATP + L-Glutamate <=> ADP + L-Glutamyl 5-phosphate (R00239, EC 2.7.2.11). Catalysed by glutamate 5-kinase: C6V83_08795.
Step 2: L-Glutamyl 5-phosphate <=> L-Glutamate 5-semialdehyde. L-Glutamate 5-semialdehyde + Orthophosphate + NADP+ <=> L-Glutamyl 5-phosphate + NADPH + H+ (R03313, EC 1.2.1.41). Catalysed by glutamate-5-semialdehyde dehydrogenase: C6V83_14035.
Step 3: L-Glutamate 5-semialdehyde <=> (S)-1-Pyrroline-5-carboxylate. L-Glutamate 5-semialdehyde <=> (S)-1-Pyrroline-5-carboxylate + H2O (R03314). Non-enzymatic.
Step 4: (S)-1-Pyrroline-5-carboxylate <=> L-Proline. L-Proline + NADP+ <=> (S)-1-Pyrroline-5-carboxylate + NADPH + H+ (R01251, EC 1.5.1.2). Catalysed by pyrroline-5-carboxylate reductase: proC (C6V83_17065).

Propanoyl-CoA metabolism, propanoyl-CoA => succinyl-CoA (module M00741, complete in this genome)
Step 1: Propanoyl-CoA <=> (S)-Methylmalonyl-CoA. ATP + Propanoyl-CoA + HCO3- <=> ADP + Orthophosphate + (S)-Methylmalonyl-CoA (R01859, EC 6.4.1.3). Catalysed by propionyl-CoA carboxylase beta subunit: C6V83_14925; acetyl-CoA/propionyl-CoA/long-chain acyl-CoA carboxylase, biotin carboxylase, biotin carboxyl carrier protein: C6V83_07135; propionyl-CoA/long-chain acyl-CoA carboxylase carboxyl transferase subunit: C6V83_07170; acyl-CoA carboxylase epsilon subunit: C6V83_07165.
Step 2: (S)-Methylmalonyl-CoA <=> (R)-Methylmalonyl-CoA. (R)-Methylmalonyl-CoA <=> (S)-Methylmalonyl-CoA (R02765, EC 5.1.99.1). Catalysed by methylmalonyl-CoA/ethylmalonyl-CoA epimerase: mce (C6V83_07865).
Step 3: (R)-Methylmalonyl-CoA <=> Succinyl-CoA (R00833, EC 5.4.99.2). Catalysed by methylmalonyl-CoA mutase: C6V83_10755, C6V83_10760.

Betaine biosynthesis, choline => betaine (module M00555, complete in this genome)
Step 1: Choline <=> Betaine aldehyde. Choline + Acceptor <=> Betaine aldehyde + Reduced acceptor (R01025, EC 1.1.99.1). Catalysed by choline dehydrogenase: betA (C6V83_13280).
Step 2: Betaine aldehyde <=> Betaine. Betaine aldehyde + NAD+ + H2O <=> Betaine + NADH + 2 H+ (R02565, EC 1.2.1.8). Catalysed by betaine-aldehyde dehydrogenase: C6V83_13275. Alternatively: Betaine aldehyde + NADP+ + H2O <=> Betaine + NADPH + 2 H+ (R02566, EC 1.2.1.8). Catalysed by betaine-aldehyde dehydrogenase: C6V83_13275.

Dissimilatory nitrate reduction, nitrate => ammonia (module M00530, complete in this genome)
Step 1: Nitrate <=> Nitrite. Nitrite + Acceptor + H2O <=> Nitrate + Reduced acceptor (R00798, EC 1.7.99.-). Catalysed by nitrate reductase / nitrite oxidoreductase, alpha subunit: C6V83_15855; nitrate reductase / nitrite oxidoreductase, beta subunit: narH (C6V83_15860); nitrate reductase gamma subunit: narI (C6V83_15870). Alternatively: Nitrate + Hydroquinone <=> Nitrite + Quinone + H2O (R09497, EC 1.7.5.1). Catalysed by nitrate reductase / nitrite oxidoreductase, alpha subunit: C6V83_15855; nitrate reductase / nitrite oxidoreductase, beta subunit: narH; nitrate reductase gamma subunit: narI.
Step 2: Nitrite <=> Ammonia. Ammonia + 3 NAD+ + 2 H2O <=> Nitrite + 3 NADH + 3 H+ (R00787, EC 1.7.1.15). Catalysed by nitrite reductase (NADH) large subunit: C6V83_08505; nitrite reductase (NADH) small subunit: nirD (C6V83_08500).

Phosphatidylethanolamine (PE) biosynthesis, PA => PS => PE (module M00093, complete in this genome)
Step 1: Phosphatidate <=> CDP-diacylglycerol. CTP + Phosphatidate <=> Diphosphate + CDP-diacylglycerol (R01799, EC 2.7.7.41). Catalysed by phosphatidate cytidylyltransferase: C6V83_09025.
Step 2: CDP-diacylglycerol <=> Phosphatidylserine. CDP-diacylglycerol + L-Serine <=> CMP + Phosphatidylserine (R01800, EC 2.7.8.8). Catalysed by CDP-diacylglycerol---serine O-phosphatidyltransferase: C6V83_17735.
Step 3: Phosphatidylserine <=> Phosphatidylethanolamine. Phosphatidylserine <=> Phosphatidylethanolamine + CO2 (R02055, EC 4.1.1.65). Catalysed by phosphatidylserine decarboxylase: C6V83_17730.

Arginine biosynthesis, ornithine => arginine (module M00844, complete in this genome)
Step 1: Carbamoyl phosphate + L-Ornithine <=> L-Citrulline. Carbamoyl phosphate + L-Ornithine <=> Orthophosphate + L-Citrulline (R01398, EC 2.1.3.3). Catalysed by ornithine carbamoyltransferase: argF (C6V83_12110).
Step 2: L-Citrulline + L-Aspartate <=> N-(L-Arginino)succinate. ATP + L-Citrulline + L-Aspartate <=> AMP + Diphosphate + N-(L-Arginino)succinate (R01954, EC 6.3.4.5). Catalysed by argininosuccinate synthase: C6V83_01270.
Step 3: N-(L-Arginino)succinate <=> L-Arginine + Fumarate. N-(L-Arginino)succinate <=> Fumarate + L-Arginine (R01086, EC 4.3.2.1). Catalysed by argininosuccinate lyase: argH (C6V83_12095).

GDP-Man biosynthesis, Fru-6P => GDP-Man (module M01000, complete in this genome)
Step 1: D-Fructose 6-phosphate <=> D-Mannose 6-phosphate. D-Mannose 6-phosphate <=> D-Fructose 6-phosphate (R00772, EC 5.3.1.8). Catalysed by mannose-6-phosphate isomerase: manA (C6V83_14630).
Step 2: D-Mannose 6-phosphate <=> D-Mannose 1-phosphate (R01818, EC 5.4.2.8). Catalysed by phosphomannomutase: C6V83_06965.
Step 3: D-Mannose 1-phosphate <=> GDP-mannose. GTP + D-Mannose 1-phosphate <=> Diphosphate + GDP-mannose (R00885, EC 2.7.7.13). Catalysed by mannose-1-phosphate guanylyltransferase: C6V83_07345.

GABA biosynthesis, eukaryotes, putrescine => GABA (module M00135, complete in this genome)
Step 1: Putrescine <=> N-Acetylputrescine. Reaction R01156. No gene is listed for this step.
Step 2: N-Acetylputrescine <=> N4-Acetylaminobutanal. N-Acetylputrescine + H2O + Oxygen <=> N4-Acetylaminobutanal + Ammonia + Hydrogen peroxide (R04025, EC 1.4.3.4). Catalysed by monoamine oxidase: C6V83_15300.
Step 3: N4-Acetylaminobutanal <=> 4-Acetamidobutanoate. N4-Acetylaminobutanal + NAD+ + H2O <=> 4-Acetamidobutanoate + NADH + H+ (R05050, EC 1.2.1.3). Catalysed by aldehyde dehydrogenase (NAD+): C6V83_04085.
Step 4: 4-Acetamidobutanoate <=> 4-Aminobutanoate. Reaction R01987. No gene is listed for this step.

Phosphate acetyltransferase-acetate kinase pathway, acetyl-CoA => acetate (module M00579, complete in this genome)
Step 1: Acetyl-CoA <=> Acetyl phosphate. Acetyl-CoA + Orthophosphate <=> CoA + Acetyl phosphate (R00230, EC 2.3.1.8). Catalysed by phosphate acetyltransferase: C6V83_00305.
Step 2: Acetyl phosphate <=> Acetate. ATP + Acetate <=> ADP + Acetyl phosphate (R00315, EC 2.7.2.1). Catalysed by acetate kinase: C6V83_00300.

Lipoic acid biosynthesis, plants and bacteria, octanoyl-ACP => dihydrolipoyl-E2/H (module M00881, complete in this genome)
Step 1: Octanoyl-[acp] <=> [Lipoyl-carrier protein E2]-N6-octanoyl-L-lysine. Reaction R12427. No gene is listed for this step.
Step 2: [Lipoyl-carrier protein E2]-N6-octanoyl-L-lysine <=> Enzyme N6-(dihydrolipoyl)lysine. [Lipoyl-carrier protein E2]-N6-octanoyl-L-lysine + [Fe-S] cluster scaffold protein carrying a [4Fe-4S]2+ cluster + 2 S-Adenosyl-L-methionine + 2 Reduced [2Fe-2S] ferredoxin + 8 H+ <=> Enzyme N6-(dihydrolipoyl)lysine + [Fe-S] cluster scaffold protein + 2 Hydrogen sulfide + 4 Fe2+ + 2 L-Methionine + 2 5'-Deoxyadenosine + 2 Oxidized [2Fe-2S] ferredoxin (R12423, EC 2.8.1.8). Catalysed by lipoyl synthase: lipA (C6V83_13050).
Step 3: From the substrate of step 1: Octanoyl-[acp] <=> [Glycine cleavage system H]-N6-octanoyl-L-lysine. Reaction R12428. No gene is listed for this step.
Step 4: [Glycine cleavage system H]-N6-octanoyl-L-lysine <=> Dihydrolipoylprotein. [Glycine cleavage system H]-N6-octanoyl-L-lysine + [Fe-S] cluster scaffold protein carrying a [4Fe-4S]2+ cluster + 2 S-Adenosyl-L-methionine + 2 Reduced [2Fe-2S] ferredoxin + 8 H+ <=> Dihydrolipoylprotein + [Fe-S] cluster scaffold protein + 2 Hydrogen sulfide + 4 Fe2+ + 2 L-Methionine + 2 5'-Deoxyadenosine + 2 Oxidized [2Fe-2S] ferredoxin (R12424, EC 2.8.1.8). Catalysed by lipoyl synthase: lipA.

Proline degradation, proline => glutamate (module M00970, complete in this genome)
Step 1: L-Proline <=> (S)-1-Pyrroline-5-carboxylate. L-Proline + Quinone <=> (S)-1-Pyrroline-5-carboxylate + Hydroquinone (R01253, EC 1.5.5.2). Catalysed by RHH-type transcriptional regulator, proline utilization regulon repressor / proline dehydrogenase / delta 1-pyrroline-5-carboxylate dehydrogenase: C6V83_14195.
Step 2: (S)-1-Pyrroline-5-carboxylate <=> L-Glutamate 5-semialdehyde. L-Glutamate 5-semialdehyde <=> (S)-1-Pyrroline-5-carboxylate + H2O (R03314). Non-enzymatic.
Step 3: L-Glutamate 5-semialdehyde <=> L-Glutamate. L-Glutamate 5-semialdehyde + NADP+ + H2O <=> L-Glutamate + NADPH + H+ (R13148, EC 1.2.1.88). Catalysed by RHH-type transcriptional regulator, proline utilization regulon repressor / proline dehydrogenase / delta 1-pyrroline-5-carboxylate dehydrogenase: C6V83_14195.

UDP-Galf biosynthesis, UDP-Glc => UDP-Galf (module M01004, complete in this genome)
Step 1: UDP-glucose <=> UDP-alpha-D-galactose (R00291, EC 5.1.3.2). Catalysed by UDP-glucose 4-epimerase: C6V83_17050, galE (C6V83_17945).
Step 2: UDP-alpha-D-galactose <=> UDP-alpha-D-galactofuranose (R00505, EC 5.4.99.9). Catalysed by UDP-galactopyranose mutase: glf (C6V83_02135).

Meromycolic acid biosynthesis, initiation and elongation FAS II (KasA) (module M00885, partly present)
Step 1: Acetyl-CoA <=> Malonyl-CoA. ATP + Acetyl-CoA + HCO3- <=> ADP + Orthophosphate + Malonyl-CoA (R00742, EC 6.4.1.2). Catalysed by acetyl-CoA/propionyl-CoA/long-chain acyl-CoA carboxylase, biotin carboxylase, biotin carboxyl carrier protein: C6V83_07135.
Step 2: Malonyl-CoA + Acyl-carrier protein <=> Malonyl-[acyl-carrier protein]. Malonyl-CoA + Acyl-carrier protein <=> CoA + Malonyl-[acyl-carrier protein] (R01626, EC 2.3.1.39, 2.3.1.-). Catalysed by [acyl-carrier-protein] S-malonyltransferase: C6V83_13390; fatty acid synthase, bacteria type: C6V83_08095.
Step 3: Long-chain acyl-CoA + Malonyl-[acyl-carrier protein] => Long-chain 3-oxoacyl-[acyl-carrier protein]. Long-chain acyl-CoA + Malonyl-[acyl-carrier protein] <=> Long-chain 3-oxoacyl-[acyl-carrier protein] + CoA + CO2 (R13257, EC 2.3.1.301). Catalysed by mycobacterial beta-ketoacyl-[acyl-carrier protein] synthase III: C6V83_05515, C6V83_05535.
Step 4: From the product of step 2: Long-chain acyl-[acyl-carrier protein] + Malonyl-[acyl-carrier protein] => Long-chain 3-oxoacyl-[acyl-carrier protein]. Long-chain acyl-[acyl-carrier protein] + Malonyl-[acyl-carrier protein] <=> Long-chain 3-oxoacyl-[acyl-carrier protein] + CO2 + Acyl-carrier protein (R13258, EC 2.3.1.293). Catalysed by meromycolic acid 3-oxoacyl-[acyl-carrier protein] synthase I: C6V83_13400.
Step 5: Long-chain 3-oxoacyl-[acyl-carrier protein] => Long-chain (3R)-3-hydroxyacyl-[acyl-carrier protein]. Long-chain (3R)-3-hydroxyacyl-[acyl-carrier protein] + NADP+ <=> Long-chain 3-oxoacyl-[acyl-carrier protein] + NADPH + H+ (R13259, EC 1.1.1.-). Catalysed by meromycolic acid 3-oxoacyl-[acyl-carrier protein] reductase: C6V83_10715.
Step 6: Long-chain (3R)-3-hydroxyacyl-[acyl-carrier protein] => Long-chain trans-2-enoyl-[acyl-carrier protein]. Long-chain (3R)-3-hydroxyacyl-[acyl-carrier protein] <=> Long-chain trans-2-enoyl-[acyl-carrier protein] + H2O (R13260, EC 4.2.1.-). Catalysed by meromycolic acid (3R)-3-hydroxyacyl-[acyl-carrier protein] dehydratase HadAB: C6V83_11905, C6V83_16775.
Step 7: Long-chain trans-2-enoyl-[acyl-carrier protein] => Long-chain acyl-[acyl-carrier protein]. Long-chain acyl-[acyl-carrier protein] + NAD+ <=> Long-chain trans-2-enoyl-[acyl-carrier protein] + NADH + H+ (R13261, EC 1.3.1.118). Catalysed by meromycolic acid enoyl-[acyl-carrier protein] reductase: C6V83_10720.
